One subsystem of SRR9220207.asm1 (Gibbons-Lab/2021_microbiome_course_data), a genome-scale metabolic model of an organism or community that the file does not name: 18 reactions and 13 genes.
The model file names no subsystems; reactions are grouped by the subsystem or pathway that their identifiers have in BiGG, VMH, KEGG or MetaCyc, so a group may be only a fragment of its pathway.

1. Aldehyde dehydrogenase  propanal  NAD
   H2O + NAD+ + Propanal → 2 H+ + NADH + Propionate (n-C3:0)  (cytosol)
   Genes: k141_143_20

2. Aldehyde dehydrogenase  aminoacetaldehyde  NAD
   Aminoacetaldehyde C2H5NO + H2O + NAD+ → Glycine + 2 H+ + NADH  (cytosol)
   Genes: k141_143_20

3. Aldehyde dehydrogenase  methylmalonate semialdehyde  NAD
   H2O + S Methylmalonate semialdehyde + NAD+ → 2 H+ + Methylmalonate + NADH  (cytosol)
   Genes: k141_143_20

4. Aldehyde dehydrogenase  hexanal  NAD, EC 1.2.1.3, 1.2.1.36, 1.2.1.48, 1.2.1.5
   H2O + Hexanal + NAD+ → 2 H+ + Hexanoate (n-C6:0) + NADH  (cytosol)
   Genes: k141_143_20

5. Arabinose reductase, EC 1.1.1.2, 1.1.1.21
   L-Arabinose + H+ + NADPH ⇌ L Arabinitol + NADP+  (cytosol)
   Genes: k141_2_25

6. Beta glucosidase  cellobiose, EC 3.2.1.21, 3.2.1.74
   Cellobiose + H2O → 2 D-Glucose  (extracellular space)
   Genes: k141_164_26 or k141_40_57

7. Beta glucosidase  methyl alpha D glucoside, EC 3.2.1.21
   H2O + Alpha Methyl D glucoside → D-Glucose + Methanol  (extracellular space)
   Genes: k141_40_57

8. Beta glucosidase, EC 3.2.1.21
   H2O + Beta Methylglucoside → D-Glucose + Methanol  (extracellular space)
   Genes: k141_40_57

9. FORAMD, EC 3.5.1.49
   Formamide + H2O → Formate + Ammonium  (cytosol)
   Genes: k141_109_22

10. Galactarate dehydratase, EC 4.2.1.42
   D Galactarate → 5 Dehydro 4 deoxy D glucarate + H2O  (cytosol)
   Genes: k141_23_18

11. 5 dehydro 4 deoxyglucarate aldolase, EC 4.1.2.20
   5 Dehydro 4 deoxy D glucarate → 2 Hydroxy 3 oxopropanoate + Pyruvate  (cytosol)

12. 2 hydroxy 3 oxopropionate reductase  NAD, EC 1.1.1.60
   (R)-Glycerate + NAD+ ⇌ 2 Hydroxy 3 oxopropanoate + H+ + NADH  (cytosol)
   Genes: k141_83_50

13. Glyoxalate carboligase, EC 4.1.1.47
   2 Glyoxylate + H+ → 2 Hydroxy 3 oxopropanoate + CO2  (cytosol)
   Genes: k141_100_5

14. Gluconokinase, EC 2.7.1.12
   ATP + D Gluconate ⇌ 6-Phospho-D-gluconate + ADP + H+  (cytosol)
   Genes: k141_161_18

15. Inositol catabolic reactions  lumped
   2-Inosose + ATP → ADP + Dihydroxyacetone phosphate + 2 H+ + Malonate semialdehyde  (cytosol)
   Genes: k141_100_5 and k141_166_20

16. Maltodextrin glucosidase  dextrin
   Dextrin + 2 H2O → 2 D-Glucose  (cytosol)
   Genes: k141_127_10

17. B phosphoglucomutase, EC 5.4.2.6
   Beta D glucose 6 phosphate ⇌ Beta D Glucose 1 phosphate  (cytosol)
   Genes: k141_125_55

18. Salicin 6 phosphate glucohydrolase, EC 3.2.1.86
   H2O + Salicin 6-phosphate → 2 Hydroxymethyl phenol + D-Glucose 6-phosphate  (cytosol)
   Genes: k141_40_56 or k141_40_57 or (k141_40_56 and k141_40_57)

Subsystem: Carbohydrates and related molecules